Path2Models BMID000000141344: Nicotinate and nicotinamide metabolism
Organism: Thermobaculum terrenum (strain ATCC BAA-798 / YNP1)
19 reactions and 19 genes.
The model assigns no subsystems; reactions are grouped by the KEGG pathway of their KEGG reaction, so a group may be only a fragment of its pathway. Arrows are two-way because the pipeline did not curate directions.

- H(+) + hydrogen peroxide + Iminoaspartate <=> dioxygen + L-aspartate(1-) in the intracellular. L-aspartate:oxygen oxidoreductase (EC 1.4.3.16), encoded by Tter_1550 or MetaCyc_GHMJ_1598_MONOMER.
- H(+) + H(+) + Iminoaspartate + NADPH <=> L-aspartate(1-) + NADP(+) in the intracellular. L-aspartate:NADP+ oxidoreductase (deaminating) (EC 1.4.1.21), encoded by Tter_1550.
- H(+) + H(+) + NADH(2-) + Iminoaspartate <=> L-aspartate(1-) + NAD(+) in the intracellular. L-aspartate:NAD+ oxidoreductase (deaminating) (EC 1.4.1.21), encoded by Tter_1550.
- H(+) + diphosphate(3-) + AMP + NAD(+) <=> NH4(+) + ATP + deamido-NAD(2-) in the intracellular. deamido-NAD+:ammonia ligase (AMP-forming) (EC 6.3.1.5, 6.3.5.1), encoded by Tter_0992 or MetaCyc_GHMJ_1023_MONOMER.
- H(+) + nicotinate beta-D-ribonucleotide + ATP <=> diphosphate(3-) + deamido-NAD(2-) in the intracellular. ATP:nicotinamide-nucleotide adenylyltransferase (EC 2.7.7.1, 2.7.7.18), encoded by Tter_1065 or MetaCyc_GHMJ_1105_MONOMER.
- H2O + ATP + deamido-NAD(2-) + L-glutamine zwitterion <=> H(+) + diphosphate(3-) + AMP + NAD(+) + L-glutamate in the intracellular. Deamido-NAD+:L-glutamine amido-ligase (AMP-forming) (EC 6.3.1.5, 6.3.5.1), encoded by Tter_0992.
- H(+) + ATP + beta-nicotinamide D-ribonucleotide <=> diphosphate(3-) + NAD(+) in the intracellular. ATP:nicotinamide-nucleotide adenylyltransferase (EC 2.7.7.1, 2.7.7.18), encoded by Tter_1065.
- H(+) + NADP(+) + ADP <=> ATP + NAD(+) in the intracellular. ATP:NAD+ 2'-phosphotransferase (EC 2.7.1.23), encoded by Tter_0955 or MetaCyc_GHMJ_983_MONOMER.
- NADPH + NAD(+) <=> NADH(2-) + NADP(+) in the intracellular. NADPH:NAD+ oxidoreductase (EC 1.6.1.1, 1.6.1.2), encoded by Tter_0955.
- H2O + NADP(+) <=> NAD(+) + phosphate in the intracellular. NADP+ 2'-phosphohydrolase (EC 3.1.3.-), no gene assigned.
- H2O + NAD(+) <=> 2 H(+) + AMP + beta-nicotinamide D-ribonucleotide in the intracellular. NAD+ phosphohydrolase (EC 3.6.1.22, 3.6.1.9, 6.5.1.2), encoded by MetaCyc_GHMJ_993_MONOMER.
- H2O + beta-nicotinamide D-ribonucleotide <=> beta-nicotinamide D-riboside + phosphate in the intracellular. Nicotinamide ribonucleotide phosphohydrolase (EC 3.1.3.5), no gene assigned.
- H2O + beta-nicotinamide D-ribonucleotide <=> H(+) + nicotinamide + D-ribose 5-phosphate in the intracellular. Nicotinamide D-ribonucleotide phosphoribohydrolase (EC 3.2.2.14), no gene assigned.
- H2O + nicotinamide <=> NH4(+) + nicotinate in the intracellular. Nicotinamide amidohydrolase (EC 3.5.1.19), encoded by MetaCyc_GHMJ_466_MONOMER.
- H(+) + nicotinate + 5-phosphoribosyl diphosphate <=> diphosphate(3-) + nicotinate beta-D-ribonucleotide in the intracellular. Nicotinate D-ribonucleotide:diphosphate phosphoribosyltransferase (EC 2.4.2.11), encoded by Tter_1063 or Tter_1325 or MetaCyc_GHMJ_1098_MONOMER or MetaCyc_GHMJ_1366_MONOMER.
- 2 H(+) + 5-phosphoribosyl diphosphate + quinolinate(2-) <=> diphosphate(3-) + CO(2) + nicotinate beta-D-ribonucleotide in the intracellular. Nicotinate-nucleotide:pyrophosphate phosphoribosyltransferase (carboxylating) (EC 2.4.2.19), encoded by Tter_1549 or MetaCyc_GHMJ_1597_MONOMER.
- H2O + beta-nicotinamide D-ribonucleotide <=> NH4(+) + nicotinate beta-D-ribonucleotide in the intracellular. Nicotinamide-D-ribonucleotide amidohydrolase (EC 3.5.1.42), encoded by MetaCyc_GHMJ_54_MONOMER.
- H2O + NAD(+) <=> H(+) + nicotinamide + ADP-D-ribose in the intracellular. NAD nucleosidase, mitochondrial (EC 3.2.2.5, 3.2.2.6, 3.5.1.-), no gene assigned.
- Iminoaspartate + glycerone phosphate <=> 2 H2O + quinolinate(2-) + phosphate in the intracellular. glycerone phosphate:iminosuccinate alkyltransferase (cyclizing) (EC 2.5.1.72), encoded by Tter_1548 or MetaCyc_GHMJ_1596_MONOMER.

Genes: Tter_1550, MetaCyc_GHMJ_1598_MONOMER, Tter_1548, MetaCyc_GHMJ_1596_MONOMER, Tter_1549, MetaCyc_GHMJ_1597_MONOMER, Tter_1065, MetaCyc_GHMJ_1105_MONOMER, Tter_0992, MetaCyc_GHMJ_1023_MONOMER, Tter_1063, Tter_1325, MetaCyc_GHMJ_1098_MONOMER, MetaCyc_GHMJ_1366_MONOMER, Tter_0955, MetaCyc_GHMJ_983_MONOMER, MetaCyc_GHMJ_466_MONOMER, MetaCyc_GHMJ_993_MONOMER, MetaCyc_GHMJ_54_MONOMER